Nucleotide Salvage Pathway in an organism or community that the file does not name
Subsystem of E. coli iJR904 (bioasp/meneco-pp), a genome-scale metabolic model of an organism or community that the file does not name. It holds 79 reactions.
The model file names no subsystems; reactions are grouped by the subsystem or pathway that their identifiers have in BiGG, VMH, KEGG or MetaCyc, so a group may be only a fragment of its pathway.

reaction | equation | compartment | EC | gene rule | PMID
23PDE7pp: 2',3'-cyclic-nucleotide phosphodiesterase (AMP) (periplasm) | 2',3'-Cyclic AMP + H2O → 3 AMP C10H12N5O7P + H+ | periplasm | 3.1.4.16 | - | -
3NTD7pp: 3'-nucleotidase (AMP) (periplasm) | 3 AMP C10H12N5O7P + H2O → Adenosine + Phosphate | periplasm | 3.1.3.6 | - | -
23PDE9pp: 2',3'-cyclic-nucleotide phosphodiesterase (GMP) (periplasm) | 2',3'-Cyclic GMP + H2O → Guanosine 3 phosphate C10H12N5O8P + H+ | periplasm | 3.1.4.16 | - | -
3NTD2pp: 3'-nucleotidase (UMP) (periplasm) | 3 UMP C9H11N2O9P + H2O → Phosphate + Uridine | periplasm | 3.1.3.6 | - | -
3NTD4pp: 3'-nucleotidase (CMP) (periplasm) | 3 CMP C9H12N3O8P + H2O → Phosphate + Cytidine | periplasm | 3.1.3.6 | - | -
ADK3: Adentylate kinase (GTP) | AMP C10H12N5O7P + GTP C10H12N5O14P3 ⇌ ADP C10H12N5O10P2 + GDP C10H12N5O11P2 | cytosol | 2.7.4.10, 2.7.4.4 | - | -
ADK4: Adentylate kinase (ITP) | AMP C10H12N5O7P + ITP C10H11N4O14P3 ⇌ ADP C10H12N5O10P2 + IDP C10H11N4O11P2 | cytosol | - | - | -
ADNCYC: Adenylate cyclase | ATP C10H12N5O13P3 → CAMP C10H11N5O6P + Diphosphate | cytosol | 4.6.1.1 | - | -
ADNK1: Adenosine kinase | Adenosine + ATP C10H12N5O13P3 → ADP C10H12N5O10P2 + H+ + AMP C10H12N5O7P | cytosol | 2.7.1.20, 2.7.1.74 | - | -
ADPRDP: ADPribose diphosphatase | ADPribose C15H21N5O14P2 + H2O → 2 H+ + Alpha-D-Ribose 5-phosphate + AMP C10H12N5O7P | cytosol | 3.6.1.13 | - | -
AMPN: AMP nucleosidase | AMP C10H12N5O7P + H2O → Alpha-D-Ribose 5-phosphate + Adenine | cytosol | 3.2.2.4 | - | -
ADD: Adenine deaminase | Adenine + H2O + H+ → Hypoxanthine + Ammonium | cytosol | 3.5.4.2 | - | -
PUNP5: Purine-nucleoside phosphorylase (Inosine) | Inosine + Phosphate ⇌ Hypoxanthine + Alpha-D-Ribose 1-phosphate | cytosol | 2.4.2.1, 2.4.2.15 | - | -
PUNP6: Purine-nucleoside phosphorylase (Deoxyinosine) | Deoxyinosine + Phosphate ⇌ Hypoxanthine + 2-Deoxy-D-ribose 1-phosphate | cytosol | 2.4.2.1, 2.4.2.4 | - | -
PUNP2: Purine-nucleoside phosphorylase (Deoxyadenosine) | dad-2 + Phosphate ⇌ Adenine + 2-Deoxy-D-ribose 1-phosphate | cytosol | 2.4.2.1 | - | -
PUNP4: Purine-nucleoside phosphorylase (Deoxyguanosine) | Deoxyguanosine + Phosphate ⇌ Guanine + 2-Deoxy-D-ribose 1-phosphate | cytosol | 2.4.2.1, 2.4.2.4 | - | -
TMDPP: Thymidine phosphorylase | Phosphate + Thymidine C10H14N2O5 ⇌ Thymine C5H6N2O2 + 2-Deoxy-D-ribose 1-phosphate | cytosol | 2.4.2.2, 2.4.2.4 | - | -
PUNP3: Purine-nucleoside phosphorylase (Guanosine) | Guanosine + Phosphate ⇌ Alpha-D-Ribose 1-phosphate + Guanine | cytosol | 2.4.2.1, 2.4.2.15 | - | -
PUNP1: Purine-nucleoside phosphorylase (Adenosine) | Adenosine + Phosphate ⇌ Alpha-D-Ribose 1-phosphate + Adenine | cytosol | 2.4.2.1 | - | -
ADPT: Adenine phosphoribosyltransferase | Adenine + 5-Phospho-alpha-D-ribose 1-diphosphate → Diphosphate + AMP C10H12N5O7P | cytosol | 2.4.2.7, 2.4.2.8 | - | -
PYNP2r: Pyrimidine-nucleoside phosphorylase (uracil) | Phosphate + Uridine ⇌ Alpha-D-Ribose 1-phosphate + Uracil | cytosol | 2.4.2.2, 2.4.2.3 | - | -
UPPRT: Uracil phosphoribosyltransferase | 5-Phospho-alpha-D-ribose 1-diphosphate + Uracil → UMP C9H11N2O9P + Diphosphate | cytosol | 2.4.2.9 | - | -
NTD2: 5'-nucleotidase (UMP) | H2O + UMP C9H11N2O9P → Uridine + Phosphate | cytosol | 3.1.3.5 | - | -
UMPK: UMP kinase | ATP C10H12N5O13P3 + UMP C9H11N2O9P ⇌ ADP C10H12N5O10P2 + UDP C9H11N2O12P2 | cytosol | 2.7.4.14, 2.7.4.22, 2.7.4.4 | - | -
NDPK2: Nucleoside-diphosphate kinase (ATP:UDP) | ATP C10H12N5O13P3 + UDP C9H11N2O12P2 ⇌ ADP C10H12N5O10P2 + UTP C9H11N2O15P3 | cytosol | 2.7.4.6 | - | -
NTPP8: Nucleoside triphosphate pyrophosphorylase (utp) | H2O + UTP C9H11N2O15P3 → H+ + UMP C9H11N2O9P + Diphosphate | cytosol | 3.6.1.8, 3.6.1.9 | - | -
RNDR4: Ribonucleoside-diphosphate reductase (UDP) | Reduced thioredoxin + UDP C9H11N2O12P2 → H2O + Oxidized thioredoxin + DUDP C9H11N2O11P2 | cytosol | 1.17.4.1 | - | -
RNDR4b: Ribonucleoside-diphosphate reductase (UDP) (glutaredoxin) | Glutaredoxin (reduced) + UDP C9H11N2O12P2 → H2O + Glutaredoxin (oxidized) + DUDP C9H11N2O11P2 | cytosol | - | - | -
AP4AH: Ap4A hydrolase | P1,P4-Bis(5'-adenosyl) tetraphosphate + H2O → 2 ADP C10H12N5O10P2 + 2 H+ | cytosol | 3.6.1.41 | - | -
CSND: Cytosine deaminase | Cytosine + H2O + H+ → Ammonium + Uracil | cytosol | 3.5.4.1 | - | -
CYTK2: Cytidylate kinase (dCMP) | ATP C10H12N5O13P3 + DCMP C9H12N3O7P ⇌ ADP C10H12N5O10P2 + DCDP C9H12N3O10P2 | cytosol | 2.7.4.13, 2.7.4.14, 2.7.4.25 | - | -
DUTPDP: DUTP diphosphatase | DUTP C9H11N2O14P3 + H2O → DUMP C9H11N2O8P + H+ + Diphosphate | cytosol | 3.6.1.-, 3.6.1.23, 3.6.1.9 | - | -
NTD1: 5'-nucleotidase (dUMP) | DUMP C9H11N2O8P + H2O → Phosphate + Deoxyuridine | cytosol | 3.1.3.5, 3.1.3.89 | - | -
DURIK1: Deoxyuridine kinase (ATP:Deoxyuridine) | ATP C10H12N5O13P3 + Deoxyuridine → DUMP C9H11N2O8P + ADP C10H12N5O10P2 + H+ | cytosol | 2.7.1.145, 2.7.1.21 | - | -
GTPHs: GTP amine hydrolysis (spontaneous) | GTP C10H12N5O14P3 + H2O + H+ → XTP + Ammonium | cytosol | - | - | -
NTP12: Nucleoside-triphosphatase (XTP) | H2O + XTP → XDP + H+ + Phosphate | cytosol | 3.6.1 | - | -
NTPP11: Nucleoside triphosphate pyrophosphorylase (xtp) | H2O + XTP → H+ + Diphosphate + Xanthosine 5'-phosphate | cytosol | 3.6.1.-, 3.6.1.66 | - | -
NNATr: Nicotinate-nucleotide adenylyltransferase | ATP C10H12N5O13P3 + H+ + Nicotinate D-ribonucleotide ⇌ Deamino-NAD+ + Diphosphate | cytosol | 2.7.7.1, 2.7.7.18 | - | -
NTD10pp: 5'-nucleotidase (XMP) | H2O + Xanthosine 5'-phosphate → Xanthosine + Phosphate | periplasm | 3.1.3.5 | - | -
NTD1pp: 5'-nucleotidase (dUMP) | DUMP C9H11N2O8P + H2O → Phosphate + Deoxyuridine | periplasm | 3.1.3.5, 3.1.3.89 | - | -
NTD2pp: 5'-nucleotidase (UMP) | H2O + UMP C9H11N2O9P → Phosphate + Uridine | periplasm | 3.1.3.5 | - | -
NTD3: 5'-nucleotidase (dCMP) | DCMP C9H12N3O7P + H2O → Deoxycytidine + Phosphate | cytosol | 3.1.3.5, 3.1.3.89 | - | -
NTD3pp: 5'-nucleotidase (dCMP) | DCMP C9H12N3O7P + H2O → Phosphate + Deoxycytidine | periplasm | 3.1.3.5, 3.1.3.89 | - | -
NTD4pp: 5'-nucleotidase (CMP) | CMP C9H12N3O8P + H2O → Phosphate + Cytidine | periplasm | 3.1.3.5, 3.1.3.91 | - | -
NTD6pp: 5'-nucleotidase (dAMP) | DAMP C10H12N5O6P + H2O → Phosphate + dad-2 | periplasm | 3.1.3.5, 3.1.3.89 | - | -
NTD7pp: 5'-nucleotidase (AMP) | AMP C10H12N5O7P + H2O → Adenosine + Phosphate | periplasm | 3.1.3.5 | - | -
NTD8pp: 5'-nucleotidase (dGMP) | DGMP C10H12N5O7P + H2O → Phosphate + Deoxyguanosine | periplasm | 3.1.3.5, 3.1.3.89 | - | -
NTD9pp: 5'-nucleotidase (GMP) | GMP C10H12N5O8P + H2O → Guanosine + Phosphate | periplasm | 3.1.3.5 | - | -
NTP10: Nucleoside-triphosphatase (ITP) | H2O + ITP C10H11N4O14P3 → H+ + Phosphate + IDP C10H11N4O11P2 | cytosol | 3.6.1, 3.6.1.5 | - | -
NTPP2: Nucleoside triphosphate pyrophosphorylase (gtp) | GTP C10H12N5O14P3 + H2O → H+ + GMP C10H12N5O8P + Diphosphate | cytosol | 3.6.1.-, 3.6.1.8, 3.6.1.9 | - | -
NTD9: 5'-nucleotidase (GMP) | GMP C10H12N5O8P + H2O → Guanosine + Phosphate | cytosol | 3.1.3.5 | - | -
NTPP6: Nucleoside triphosphate pyrophosphorylase (atp) | ATP C10H12N5O13P3 + H2O → H+ + Diphosphate + AMP C10H12N5O7P | cytosol | 3.6.1.8, 3.6.1.9 | - | -
NTPP9: Nucleoside triphosphate pyrophosphorylase (itp) | H2O + ITP C10H11N4O14P3 → IMP C10H11N4O8P + H+ + Diphosphate | cytosol | 3.6.1.-, 3.6.1.8, 3.6.1.9 | - | -
NTD11: 5'-nucleotidase (IMP) | H2O + IMP C10H11N4O8P → Inosine + Phosphate | cytosol | 3.1.3.5, 3.1.3.99 | - | -
NTPTP2: Nucleoside triphosphate tripolyhydrolase | GTP C10H12N5O14P3 + H2O → Guanosine + Inorganic triphosphate | cytosol | - | - | -
RNDR2: Ribonucleoside-diphosphate reductase (GDP) | GDP C10H12N5O11P2 + Reduced thioredoxin → H2O + DGDP C10H12N5O10P2 + Oxidized thioredoxin | cytosol | 1.17.4.1 | - | -
DGK1: Deoxyguanylate kinase (dGMP:ATP) | ATP C10H12N5O13P3 + DGMP C10H12N5O7P ⇌ ADP C10H12N5O10P2 + DGDP C10H12N5O10P2 | cytosol | 2.7.4.12, 2.7.4.13, 2.7.4.8 | - | -
NDPK5: Nucleoside-diphosphate kinase (ATP:dGDP) | ATP C10H12N5O13P3 + DGDP C10H12N5O10P2 ⇌ ADP C10H12N5O10P2 + DGTP C10H12N5O13P3 | cytosol | 2.7.4.6 | - | -
NTPP1: Nucleoside triphosphate pyrophosphorylase (dgtp) | DGTP C10H12N5O13P3 + H2O → DGMP C10H12N5O7P + H+ + Diphosphate | cytosol | 3.6.1.-, 3.6.1.19, 3.6.1.9 | - | -
NTPTP1: Nucleoside triphosphate tripolyhydrolase | DGTP C10H12N5O13P3 + H2O → Deoxyguanosine + Inorganic triphosphate | cytosol | 3.1.5.1 | - | -
RNDR2b: Ribonucleoside-diphosphate reductase (GDP) (glutaredoxin) | GDP C10H12N5O11P2 + Glutaredoxin (reduced) → H2O + DGDP C10H12N5O10P2 + Glutaredoxin (oxidized) | cytosol | - | - | -
RNTR1c: Ribonucleoside-triphosphate reductase (ATP) (flavodoxin) | ATP C10H12N5O13P3 + Flavodoxin (reduced) - obsolete → Flavodoxin (oxidized) - obsolete + H2O + DATP C10H12N5O12P3 | cytosol | - | - | -
DATPHs: DATP amine hydrolysis (spontaneous) | DATP C10H12N5O12P3 + H2O + H+ → DITP(4-) + Ammonium | cytosol | - | - | -
NTPP10: Nucleoside triphosphate pyrophosphorylase (ditp) | DITP(4-) + H2O → H+ + DIMP C10H12N4O7P + Diphosphate | cytosol | 3.6.1.-, 3.6.1.66 | - | -
NDPK8: Nucleoside-diphosphate kinase (ATP:dADP) | ATP C10H12N5O13P3 + DADP C10H12N5O9P2 ⇌ ADP C10H12N5O10P2 + DATP C10H12N5O12P3 | cytosol | 2.7.4.6 | - | -
NTPP5: Nucleoside triphosphate pyrophosphorylase (datp) | DATP C10H12N5O12P3 + H2O → H+ + DAMP C10H12N5O6P + Diphosphate | cytosol | 3.6.1.19, 3.6.1.9 | - | -
DADK: Deoxyadenylate kinase | ATP C10H12N5O13P3 + DAMP C10H12N5O6P ⇌ ADP C10H12N5O10P2 + DADP C10H12N5O9P2 | cytosol | 2.7.4.11, 2.7.4.13, 2.7.4.3 | - | -
NTD6: 5'-nucleotidase (dAMP) | DAMP C10H12N5O6P + H2O → Phosphate + dad-2 | cytosol | 3.1.3.5, 3.1.3.89 | - | -
DADA: Deoxyadenosine deaminase | dad-2 + H2O + H+ → Deoxyinosine + Ammonium | cytosol | 3.5.4.4 | - | -
RNTR2c: Ribonucleoside-triphosphate reductase (GTP) (flavodoxin) | Flavodoxin (reduced) - obsolete + GTP C10H12N5O14P3 → Flavodoxin (oxidized) - obsolete + H2O + DGTP C10H12N5O13P3 | cytosol | - | - | -
XPPT: Xanthine phosphoribosyltransferase | 5-Phospho-alpha-D-ribose 1-diphosphate + Xanthine → Diphosphate + Xanthosine 5'-phosphate | cytosol | 2.4.2.22, 2.4.2.8 | - | -
CYTD: Cytidine deaminase | Cytidine + H2O + H+ → Uridine + Ammonium | cytosol | 3.5.4.5 | - | -
CYTDK2: Cytidine kinase (GTP) | Cytidine + GTP C10H12N5O14P3 → H+ + CMP C9H12N3O8P + GDP C10H12N5O11P2 | cytosol | 2.7.1.213, 2.7.1.48 | - | -
NTD4: 5'-nucleotidase (CMP) | CMP C9H12N3O8P + H2O → Phosphate + Cytidine | cytosol | 3.1.3.5, 3.1.3.91 | - | -
NDPK3: Nucleoside-diphosphate kinase (ATP:CDP) | ATP C10H12N5O13P3 + CDP C9H12N3O11P2 ⇌ ADP C10H12N5O10P2 + CTP C9H12N3O14P3 | cytosol | 2.7.4.6 | - | -
NTP5: Nucleoside-triphosphatase (CTP) | CTP C9H12N3O14P3 + H2O → H+ + Phosphate + CDP C9H12N3O11P2 | cytosol | 3.6.1.15, 3.6.1.5 | - | -
RNDR3: Ribonucleoside-diphosphate reductase (CDP) | CDP C9H12N3O11P2 + Reduced thioredoxin → DCDP C9H12N3O10P2 + H2O + Oxidized thioredoxin | cytosol | 1.17.4.1 | - | -
RNDR3b: Ribonucleoside-diphosphate reductase (CDP) (glutaredoxin) | CDP C9H12N3O11P2 + Glutaredoxin (reduced) → DCDP C9H12N3O10P2 + H2O + Glutaredoxin (oxidized) | cytosol | - | - | -
RNTR3c: Ribonucleoside-triphosphate reductase (CTP) (flavodoxin) | CTP C9H12N3O14P3 + Flavodoxin (reduced) - obsolete → Flavodoxin (oxidized) - obsolete + H2O + DCTP C9H12N3O13P3 | cytosol | - | - | -